One subsystem of AGORA 1.03 Bacillus cereus G9842, a genome-scale metabolic model of Bacillus cereus G9842: 3 reactions and 1 gene.

reaction | equation | compartment | EC | gene rule | PMID
Myo-Inositol 1-Phosphatase | Water + 1D-myo-inositol 1-phosphate(2-) => myo-inositol + hydrogenphosphate | cytosol | 3.1.3.25 | 6666666.58845.peg.3984 | -
Myo-Inositol 3-Phosphatase | Water + 1D-myo-inositol 3-phosphate(2-) => myo-inositol + hydrogenphosphate | cytosol | 3.1.3.25 | 6666666.58845.peg.3984 | -
Myo-Inositol 4-Phosphatase | Water + 1D-myo-inositol 4-phosphate(2-) => myo-inositol + hydrogenphosphate | cytosol | 3.1.3.25 | 6666666.58845.peg.3984 | -

Subsystem: Inositol phosphate metabolism